Metabolism of xenobiotics by cytochrome P450 in Prevotella sp. CAG:1124 (metagenomic species pangenome msp_0568)
Subsystem of Gut microbiome atlas model msp_0568, a genome-scale metabolic model of Prevotella sp. CAG:1124 (metagenomic species pangenome msp_0568). It holds 18 reactions.
The model file names no subsystems; reactions are grouped by the subsystem or pathway that their identifiers have in BiGG, VMH, KEGG or MetaCyc, so a group may be only a fragment of its pathway.

reaction | equation | compartment | EC | gene rule | PMID
rxn04894: 2,2-Dichloroacetaldehyde:glutathione R-transferase | S-(2,2-Dichloro-1-hydroxy)ethyl glutathione -> GSH + 2,2-Dichloroacetaldehyde | cytosol | 2.5.1.18 | - | -
rxn04809: RX:glutathione R-transferase | GSH + (1R,2S)-Naphthalene epoxide -> (1R)-Hydroxy-(2R)-glutathionyl-1,2-dihydronaphthalene | cytosol | 2.5.1.18 | - | -
rxn04810: RX:glutathione R-transferase | GSH + (1S,2R)-Naphthalene epoxide -> (1R)-Glutathionyl-(2R)-hydroxy-1,2-dihydronaphthalene | cytosol | 2.5.1.18 | - | -
rxn04811: RX:glutathione R-transferase | GSH + (1S,2R)-Naphthalene epoxide -> (1S)-Hydroxy-(2S)-glutathionyl-1,2-dihydronaphthalene | cytosol | 2.5.1.18 | - | -
rxn04830: 1-Nitronaphthalene-7,8-oxide:glutathione R-transferase | GSH + 1-Nitronaphthalene-7,8-oxide -> 1-Nitro-7-hydroxy-8-glutathionyl-7,8-dihydronaphthalene | cytosol | 2.5.1.18 | - | -
rxn04831: 1-Nitronaphthalene-7,8-oxide:glutathione R-transferase | GSH + 1-Nitronaphthalene-7,8-oxide -> 1-Nitro-7-glutathionyl-8-hydroxy-7,8-dihydronaphthalene | cytosol | 2.5.1.18 | - | -
rxn04832: 1-Nitronaphthalene-5,6-oxide:glutathione R-transferase | GSH + 1-Nitronaphthalene-5,6-oxide -> 1-Nitro-5-hydroxy-6-glutathionyl-5,6-dihydronaphthalene | cytosol | 2.5.1.18 | - | -
rxn04833: 1-Nitronaphthalene-5,6-oxide:glutathione R-transferase | GSH + 1-Nitronaphthalene-5,6-oxide -> 1-Nitro-5-glutathionyl-6-hydroxy-5,6-dihydronaphthalene | cytosol | 2.5.1.18 | - | -
rxn04872: Bromobenzene-3,4-oxide:glutathione R-transferase | GSH + Bromobenzene-3,4-oxide <-> 3,4-Dihydro-3-hydroxy-4-S-glutathionyl bromobenzene | cytosol | 2.5.1.18 | - | -
rxn04873: Bromobenzene-2,3-oxide:glutathione R-transferase | GSH + Bromobenzene-2,3-oxide <-> 2,3-Dihydro-2-S-glutathionyl-3-hydroxy bromobenzene | cytosol | 2.5.1.18 | - | -
rxn04886: Benzo[a]pyrene-4,5-oxide:glutathione R-transferase | GSH + Benzo[a]pyrene-4,5-oxide -> 4,5-Dihydro-4-hydroxy-5-S-glutathionyl-benzo[a]pyrene | cytosol | 2.5.1.18 | - | -
rxn04887: Benzo[a]pyrene-7,8-diol:glutathione R-transferase | GSH + Benzo[a]pyrene-7,8-diol <-> H2O + 7,8-Dihydro-7-hydroxy-8-S-glutathionyl-benzo[a]pyrene | cytosol | 2.5.1.18 | - | -
rxn04895: 1,1-Dichloroethylene epoxide:glutathione R-transferase | GSH + 2,2-Dichlorooxirane <-> H+ + Cl- + 2-(S-Glutathionyl)acetyl chloride | cytosol | 2.5.1.18 | - | -
rxn04896: Chloroacetyl chloride:glutathione R-transferase | GSH + Chloroacetyl chloride <-> H+ + Cl- + S-(2-Chloroacetyl)glutathione | cytosol | 2.5.1.18 | - | -
rxn04903: Trichloroethene:glutathione R-transferase | GSH + TCE <-> H+ + Cl- + DCVG | cytosol | 2.5.1.18 | - | -
rxn07181: 2-(S-Glutathionyl)acetyl chloride:glutathione R-transferase | GSH + 2-(S-Glutathionyl)acetyl chloride <-> H+ + Cl- + 2-(S-Glutathionyl)acetyl glutathione | cytosol | 2.5.1.18 | - | -
rxn04916: 1,2-Dibromoethane:glutathione R-transferase | GSH + 1,2-Dibromoethane <-> H+ + 2 HBr + Glutathione episulfonium ion | cytosol | 2.5.1.18 | - | -
rxn04919: 2-Bromoacetaldehyde:glutathione R-transferase | GSH + 2-Bromoacetaldehyde <-> H+ + HBr + S-(Formylmethyl)glutathione | cytosol | 2.5.1.18 | - | -